One subsystem of Generated by homology with MetaCyc database (JunGeng/Microbiota-D3), a genome-scale metabolic model of Anaerostipes caccae L1-92: 12 reactions and 9 genes.

1. cobalt-precorrin 3 synthase
   cobalt-factor III + A(H2) -> an oxidized electron carrier + cobalt-precorrin-3  (system)
   Genes: WP_050754291.1

2. cobalt-precorrin-3 (C17)-methyltransferase;cobalt-precorrin 3 methyltransferase
   cobalt-precorrin-3 + S-Adenosyl-L-methionine -> S-adenosyl-L-homocysteine + cobalt-precorrin-4  (system)
   Genes: WP_050754291.1

3. cobalt precorrin-4 (C11)-methyltransferase, EC 2.1.1.271
   cobalt-precorrin-4 + S-Adenosyl-L-methionine -> S-adenosyl-L-homocysteine + cobalt-precorrin-5A + H+  (system)
   Genes: WP_006567058.1
   Evidence: PMID 9665173

4. cobalt-precorrin 5A hydrolase, EC 3.7.1.12
   cobalt-precorrin-5A + H2O -> acetaldehyde + cobalt-precorrin-5B + H+  (system)
   Genes: WP_006567057.1

5. cobalt-precorrin-5B (C1)-methyltransferase, EC 2.1.1.195
   cobalt-precorrin-5B + S-Adenosyl-L-methionine -> S-adenosyl-L-homocysteine + cobalt-precorrin-6A  (system)
   Genes: WP_006567060.1

6. cobalt-precorrin-6A reductase, EC 1.3.1.106
   cobalt-precorrin-6A + NADH -> cobalt-precorrin-6B + NAD+  (system)
   Genes: WP_006567055.1

7. cobalt-precorrin-8 methylmutase, EC 5.4.99.60
   cobalt-precorrin-8 -> cobyrinate + H+  (system)
   Genes: WP_006567044.1

8. cobyrinate a,c-diamide synthase;cobyrinate A,C-diamide synthase, EC 6.3.5.11
   2 ATP + cobyrinate + 2 L-glutamine + 2 H2O -> 2 ADP + cob(II)yrinate a,c-diamide + 2 L-glutamate + 2 H+ + 2 phosphate  (system)
   Genes: WP_006567054.1

9. uroporphyrinogen-III C-methyltransferase;uroporphyrin-III (C2)-methyltransferase;S-adenosyl-L-methionine:uroporphyrinogen-III C-methyltransferase;uroporphyrinogen-III (C2)-methyltransferase
   S-Adenosyl-L-methionine + uroporphyrinogen-III -> S-adenosyl-L-homocysteine + precorrin-1 + H+  (system)
   Genes: WP_006567014.1

10. uroporphyrinogen-III (C7)-methyltransferase;uroporphyrin-III (C7)-methyltransferase;precorrin-1 C-methyltransferase;S-adenosyl-L-methionine:precorrin-1 C-methyltransferase
   precorrin-1 + S-Adenosyl-L-methionine -> S-adenosyl-L-homocysteine + precorrin-2  (system)
   Genes: WP_006567014.1

11. precorrin-2 dehydrogenase, EC 1.3.1.76
   precorrin-2 + NAD+ -> NADH + 2 H+ + sirohydrochlorin  (system)
   Genes: WP_006567014.1

12. sirohydrochlorin cobaltochelatase, EC 4.99.1.3
   Co2+ + sirohydrochlorin -> cobalt-sirohydrochlorin + 2 H+  (system)
   Genes: WP_006567020.1

Genes: WP_006567014.1, WP_050754291.1, WP_006567020.1, WP_006567054.1, WP_006567044.1, WP_006567055.1, WP_006567060.1, WP_006567057.1, WP_006567058.1

Subsystem: cob(II)yrinate a,c-diamide biosynthesis I (early cobalt insertion)